A KEGG organism pathway
Organism: Simplicispira suum (Prokaryotes > Bacteria > Betaproteobacteria > Simplicispira) (part 1 of 2)
Genes are placed on KEGG's reference pathway by orthology. The organism may not use every step.

Reaction sequence 1:
1. L-Glutamate <=> L-Glutamyl-tRNA(Glu). tRNA(Glu) + L-Glutamate + ATP <=> L-Glutamyl-tRNA(Glu) + Diphosphate + AMP (R05578, EC 6.1.1.17). Catalysed by glutamyl-tRNA synthetase: C6571_00810.
2. L-Glutamyl-tRNA(Glu) <=> (S)-4-Amino-5-oxopentanoate. L-Glutamyl-tRNA(Glu) + NADPH + H+ <=> (S)-4-Amino-5-oxopentanoate + tRNA(Glu) + NADP+ (R04109, EC 1.2.1.70). Catalysed by glutamyl-tRNA reductase: C6571_03910.
3. (S)-4-Amino-5-oxopentanoate <=> 5-Aminolevulinate. 5-Aminolevulinate <=> (S)-4-Amino-5-oxopentanoate (R02272, EC 5.4.3.8). Catalysed by glutamate-1-semialdehyde 2,1-aminomutase: hemL (C6571_11175).
4. 5-Aminolevulinate <=> Porphobilinogen. 2 5-Aminolevulinate <=> Porphobilinogen + 2 H2O (R00036, EC 4.2.1.24). Catalysed by porphobilinogen synthase: C6571_06150.
5. Porphobilinogen <=> Hydroxymethylbilane. 4 Porphobilinogen + H2O <=> Hydroxymethylbilane + 4 Ammonia (R00084, EC 2.5.1.61). Catalysed by hydroxymethylbilane synthase: C6571_12830.
6. Hydroxymethylbilane <=> Uroporphyrinogen III. Hydroxymethylbilane <=> Uroporphyrinogen III + H2O (R03165, EC 4.2.1.75). Catalysed by uroporphyrinogen-III synthase: C6571_12825.
7. Uroporphyrinogen III <=> Coproporphyrinogen III. Uroporphyrinogen III <=> Coproporphyrinogen III + 4 CO2 (R03197, EC 4.1.1.37). Catalysed by uroporphyrinogen decarboxylase: C6571_05145.
8. Coproporphyrinogen III <=> Protoporphyrinogen IX. Coproporphyrinogen III + Oxygen <=> Protoporphyrinogen IX + 2 CO2 + 2 H2O (R03220, EC 1.3.3.3). Catalysed by coproporphyrinogen III oxidase: C6571_15455. Alternatively: Coproporphyrinogen III + 2 S-Adenosyl-L-methionine <=> Protoporphyrinogen IX + 2 CO2 + 2 L-Methionine + 2 5'-Deoxyadenosine (R06895, EC 1.3.98.3). Catalysed by oxygen-independent coproporphyrinogen III oxidase: hemN (C6571_16315).
9. Protoporphyrinogen IX => Protoporphyrin. Protoporphyrinogen IX + 3 Oxygen <=> Protoporphyrin + 3 Hydrogen peroxide (R03222, EC 1.3.3.4). Catalysed by protoporphyrinogen/coproporphyrinogen III oxidase: C6571_04330. Alternatively: Protoporphyrinogen IX + 3 Acceptor <=> Protoporphyrin + 3 Reduced acceptor (R12605, EC 1.3.99.-). Catalysed by protoporphyrinogen IX oxidase: C6571_06145.
10. Protoporphyrin <=> Heme. Protoporphyrin + Fe2+ <=> Heme + 2 H+ (R00310, EC 4.98.1.1). Catalysed by protoporphyrin/coproporphyrin ferrochelatase: C6571_14030.

Reaction sequence 2:
1. Pyruvate <=> (S)-2-Acetolactate. (S)-2-Acetolactate + CO2 <=> 2 Pyruvate (R00226, EC 2.2.1.6). Catalysed by acetolactate synthase I/II/III large subunit: ilvB (C6571_00175), C6571_02740, C6571_09165; acetolactate synthase I/III small subunit: C6571_00170.
2. (S)-2-Acetolactate <=> 3-Hydroxy-3-methyl-2-oxobutanoic acid (R05071, EC 1.1.1.86). Catalysed by ketol-acid reductoisomerase: C6571_00165.
3. 3-Hydroxy-3-methyl-2-oxobutanoic acid <=> (R)-2,3-Dihydroxy-3-methylbutanoate. (R)-2,3-Dihydroxy-3-methylbutanoate + NADP+ <=> 3-Hydroxy-3-methyl-2-oxobutanoic acid + NADPH + H+ (R04440, EC 1.1.1.86). Catalysed by ketol-acid reductoisomerase: C6571_00165.
  Alternative to steps 2-3: (S)-2-Acetolactate => (R)-2,3-Dihydroxy-3-methylbutanoate. (R)-2,3-Dihydroxy-3-methylbutanoate + NADP+ <=> (S)-2-Acetolactate + NADPH + H+ (R04439, EC 1.1.1.86). Catalysed by ketol-acid reductoisomerase: C6571_00165.
4. (R)-2,3-Dihydroxy-3-methylbutanoate <=> 3-Methyl-2-oxobutanoic acid. (R)-2,3-Dihydroxy-3-methylbutanoate <=> 3-Methyl-2-oxobutanoic acid + H2O (R04441, EC 4.2.1.9). Catalysed by dihydroxy-acid dehydratase: C6571_17660, ilvD (C6571_17665).
5. 3-Methyl-2-oxobutanoic acid <=> L-Valine. L-Valine + 2-Oxoglutarate <=> 3-Methyl-2-oxobutanoic acid + L-Glutamate (R01214, EC 2.6.1.42). Catalysed by branched-chain amino acid aminotransferase: C6571_08100.
6. New starting compound: 2-Oxobutanoate <=> (S)-2-Aceto-2-hydroxybutanoate. Pyruvate + 2-Oxobutanoate <=> (S)-2-Aceto-2-hydroxybutanoate + CO2 (R08648, EC 2.2.1.6). Catalysed by acetolactate synthase I/II/III large subunit: ilvB, C6571_02740, C6571_09165; acetolactate synthase I/III small subunit: C6571_00170.
7. (S)-2-Aceto-2-hydroxybutanoate <=> (R)-3-Hydroxy-3-methyl-2-oxopentanoate (R05069, EC 1.1.1.86). Catalysed by ketol-acid reductoisomerase: C6571_00165.
8. (R)-3-Hydroxy-3-methyl-2-oxopentanoate <=> (R)-2,3-Dihydroxy-3-methylpentanoate. (R)-2,3-Dihydroxy-3-methylpentanoate + NADP+ <=> (R)-3-Hydroxy-3-methyl-2-oxopentanoate + NADPH + H+ (R05068, EC 1.1.1.86). Catalysed by ketol-acid reductoisomerase: C6571_00165.
9. (R)-2,3-Dihydroxy-3-methylpentanoate <=> (S)-3-Methyl-2-oxopentanoic acid. (R)-2,3-Dihydroxy-3-methylpentanoate <=> (S)-3-Methyl-2-oxopentanoic acid + H2O (R05070, EC 4.2.1.9). Catalysed by dihydroxy-acid dehydratase: C6571_17660, ilvD.
10. (S)-3-Methyl-2-oxopentanoic acid <=> L-Isoleucine. L-Isoleucine + 2-Oxoglutarate <=> (S)-3-Methyl-2-oxopentanoic acid + L-Glutamate (R02199, EC 2.6.1.42). Catalysed by branched-chain amino acid aminotransferase: C6571_08100.

Reaction sequence 3:
1. 5-Phospho-alpha-D-ribose 1-diphosphate <=> 1-(5-Phospho-D-ribosyl)-ATP. 1-(5-Phospho-D-ribosyl)-ATP + Diphosphate <=> ATP + 5-Phospho-alpha-D-ribose 1-diphosphate (R01071, EC 2.4.2.17). Catalysed by ATP phosphoribosyltransferase: C6571_11360; ATP phosphoribosyltransferase regulatory subunit: C6571_13980.
2. 1-(5-Phospho-D-ribosyl)-ATP <=> Phosphoribosyl-AMP. 1-(5-Phospho-D-ribosyl)-ATP + H2O <=> Phosphoribosyl-AMP + Diphosphate (R04035, EC 3.6.1.31). Catalysed by phosphoribosyl-ATP pyrophosphohydrolase: C6571_11660.
3. Phosphoribosyl-AMP <=> 5-(5-Phospho-D-ribosylaminoformimino)-1-(5-phosphoribosyl)-imidazole-4-carboxamide. Phosphoribosyl-AMP + H2O <=> 5-(5-Phospho-D-ribosylaminoformimino)-1-(5-phosphoribosyl)-imidazole-4-carboxamide (R04037, EC 3.5.4.19). Catalysed by phosphoribosyl-AMP cyclohydrolase: C6571_11655.
4. 5-(5-Phospho-D-ribosylaminoformimino)-1-(5-phosphoribosyl)-imidazole-4-carboxamide <=> N-(5'-Phospho-D-1'-ribulosylformimino)-5-amino-1-(5''-phospho-D-ribosyl)-4-imidazolecarboxamide (R04640, EC 5.3.1.16). Catalysed by phosphoribosylformimino-5-aminoimidazole carboxamide ribotide isomerase: C6571_11395.
5. N-(5'-Phospho-D-1'-ribulosylformimino)-5-amino-1-(5''-phospho-D-ribosyl)-4-imidazolecarboxamide <=> D-erythro-1-(Imidazol-4-yl)glycerol 3-phosphate. N-(5'-Phospho-D-1'-ribulosylformimino)-5-amino-1-(5''-phospho-D-ribosyl)-4-imidazolecarboxamide + L-Glutamine <=> D-erythro-1-(Imidazol-4-yl)glycerol 3-phosphate + 1-(5'-Phosphoribosyl)-5-amino-4-imidazolecarboxamide + L-Glutamate (R04558, EC 4.3.2.10). Catalysed by imidazole glycerol-phosphate synthase subunit HisF: C6571_11505; imidazole glycerol-phosphate synthase subunit HisH: C6571_11390.
6. D-erythro-1-(Imidazol-4-yl)glycerol 3-phosphate <=> 3-(Imidazol-4-yl)-2-oxopropyl phosphate. D-erythro-1-(Imidazol-4-yl)glycerol 3-phosphate <=> 3-(Imidazol-4-yl)-2-oxopropyl phosphate + H2O (R03457, EC 4.2.1.19). Catalysed by imidazoleglycerol-phosphate dehydratase: C6571_11385.
7. 3-(Imidazol-4-yl)-2-oxopropyl phosphate <=> L-Histidinol phosphate. L-Histidinol phosphate + 2-Oxoglutarate <=> 3-(Imidazol-4-yl)-2-oxopropyl phosphate + L-Glutamate (R03243, EC 2.6.1.9). Catalysed by histidinol-phosphate aminotransferase: C6571_11380, C6571_18065.
8. L-Histidinol phosphate <=> L-Histidinol. L-Histidinol phosphate + H2O <=> L-Histidinol + Orthophosphate (R03013, EC 3.1.3.15). Catalysed by histidinol-phosphatase: C6571_01810.
9. L-Histidinol <=> L-Histidinal. L-Histidinol + NAD+ <=> L-Histidinal + NADH + H+ (R03012, EC 1.1.1.23). Catalysed by histidinol dehydrogenase: hisD (C6571_11365).
10. L-Histidinal <=> L-Histidine. L-Histidinal + H2O + NAD+ <=> L-Histidine + NADH + H+ (R01163, EC 1.1.1.23). Catalysed by histidinol dehydrogenase: hisD.

Reaction sequence 4:
1. GTP <=> 2,5-Diamino-6-(5-phospho-D-ribosylamino)pyrimidin-4(3H)-one. GTP + 4 H2O <=> Formate + 2,5-Diamino-6-(5-phospho-D-ribosylamino)pyrimidin-4(3H)-one + 2 Orthophosphate (R00425, EC 3.5.4.25). Catalysed by 3,4-dihydroxy 2-butanone 4-phosphate synthase / GTP cyclohydrolase II: ribB (C6571_12655).
2. 2,5-Diamino-6-(5-phospho-D-ribosylamino)pyrimidin-4(3H)-one <=> 5-Amino-6-(5'-phosphoribosylamino)uracil. 2,5-Diamino-6-(5-phospho-D-ribosylamino)pyrimidin-4(3H)-one + H2O <=> 5-Amino-6-(5'-phosphoribosylamino)uracil + Ammonia (R03459, EC 3.5.4.26). Catalysed by diaminohydroxyphosphoribosylaminopyrimidine deaminase / 5-amino-6-(5-phosphoribosylamino)uracil reductase: ribD (C6571_13210).
3. 5-Amino-6-(5'-phosphoribosylamino)uracil <=> 5-Amino-6-(5'-phospho-D-ribitylamino)uracil. 5-Amino-6-(5'-phospho-D-ribitylamino)uracil + NADP+ <=> 5-Amino-6-(5'-phosphoribosylamino)uracil + NADPH + H+ (R03458, EC 1.1.1.193). Catalysed by diaminohydroxyphosphoribosylaminopyrimidine deaminase / 5-amino-6-(5-phosphoribosylamino)uracil reductase: ribD.
4. 5-Amino-6-(5'-phospho-D-ribitylamino)uracil <=> 5-Amino-6-(1-D-ribitylamino)uracil. 5-Amino-6-(5'-phospho-D-ribitylamino)uracil + H2O <=> 5-Amino-6-(1-D-ribitylamino)uracil + Orthophosphate (R07280, EC 3.1.3.104). Catalysed by FMN hydrolase / 5-amino-6-(5-phospho-D-ribitylamino)uracil phosphatase: C6571_14055.
5. New starting compound: D-Ribulose 5-phosphate <=> L-3,4-Dihydroxybutan-2-one 4-phosphate. D-Ribulose 5-phosphate <=> L-3,4-Dihydroxybutan-2-one 4-phosphate + Formate (R07281, EC 4.1.99.12). Catalysed by 3,4-dihydroxy 2-butanone 4-phosphate synthase / GTP cyclohydrolase II: ribB.
6. 5-Amino-6-(1-D-ribitylamino)uracil + L-3,4-Dihydroxybutan-2-one 4-phosphate <=> 6,7-Dimethyl-8-(D-ribityl)lumazine. 5-Amino-6-(1-D-ribitylamino)uracil + L-3,4-Dihydroxybutan-2-one 4-phosphate <=> 6,7-Dimethyl-8-(D-ribityl)lumazine + 2 H2O + Orthophosphate (R04457, EC 2.5.1.78). Catalysed by 6,7-dimethyl-8-ribityllumazine synthase: C6571_12650.
7. 6,7-Dimethyl-8-(D-ribityl)lumazine <=> Riboflavin. 2 6,7-Dimethyl-8-(D-ribityl)lumazine <=> Riboflavin + 5-Amino-6-(1-D-ribitylamino)uracil (R00066, EC 2.5.1.9). Catalysed by riboflavin synthase: C6571_13205.
8. Riboflavin <=> FMN. ATP + Riboflavin <=> ADP + FMN (R00549, EC 2.7.1.26). Catalysed by riboflavin kinase / FMN adenylyltransferase: C6571_03345.
9. FMN <=> FAD. ATP + FMN <=> Diphosphate + FAD (R00161, EC 2.7.7.2). Catalysed by riboflavin kinase / FMN adenylyltransferase: C6571_03345.

Reaction sequence 5:
1. Chorismate <=> Anthranilate. Chorismate + Ammonia <=> Anthranilate + Pyruvate + H2O (R00985, EC 4.1.3.27). Catalysed by anthranilate synthase component I: C6571_05580; anthranilate synthase component II: C6571_05570. Alternatively: Chorismate + L-Glutamine <=> Anthranilate + Pyruvate + L-Glutamate (R00986, EC 4.1.3.27). Catalysed by anthranilate synthase component I: C6571_05580; anthranilate synthase component II: C6571_05570.
2. Anthranilate <=> N-(5-Phospho-D-ribosyl)anthranilate. N-(5-Phospho-D-ribosyl)anthranilate + Diphosphate <=> Anthranilate + 5-Phospho-alpha-D-ribose 1-diphosphate (R01073, EC 2.4.2.18). Catalysed by anthranilate phosphoribosyltransferase: trpD (C6571_05560).
3. N-(5-Phospho-D-ribosyl)anthranilate <=> 1-(2-Carboxyphenylamino)-1-deoxy-D-ribulose 5-phosphate (R03509, EC 5.3.1.24). Catalysed by phosphoribosylanthranilate isomerase: C6571_02870.
4. 1-(2-Carboxyphenylamino)-1-deoxy-D-ribulose 5-phosphate <=> Indoleglycerol phosphate. 1-(2-Carboxyphenylamino)-1-deoxy-D-ribulose 5-phosphate <=> Indoleglycerol phosphate + CO2 + H2O (R03508, EC 4.1.1.48). Catalysed by indole-3-glycerol phosphate synthase: C6571_05555.
5. Indoleglycerol phosphate <=> L-Tryptophan. L-Serine + Indoleglycerol phosphate <=> L-Tryptophan + D-Glyceraldehyde 3-phosphate + H2O (R02722, EC 4.2.1.20). Catalysed by tryptophan synthase alpha chain: C6571_02880; tryptophan synthase beta chain: trpB (C6571_02875), trpB (C6571_05545).

Reaction sequence 6:
1. Acetyl-CoA + Oxaloacetate <=> Citrate. Citrate + CoA <=> Acetyl-CoA + H2O + Oxaloacetate (R00351, EC 2.3.3.1). Catalysed by citrate synthase: gltA (C6571_12550).
2. Citrate <=> cis-Aconitate. Citrate <=> cis-Aconitate + H2O (R01325, EC 4.2.1.3). Catalysed by aconitate hydratase: acnA (C6571_03565); aconitate hydratase 2 / 2-methylisocitrate dehydratase: acnB (C6571_12600).
3. cis-Aconitate <=> Isocitrate. Isocitrate <=> cis-Aconitate + H2O (R01900, EC 4.2.1.3). Catalysed by aconitate hydratase: acnA; aconitate hydratase 2 / 2-methylisocitrate dehydratase: acnB.
4. Isocitrate <=> Glyoxylate. Isocitrate <=> Succinate + Glyoxylate (R00479, EC 4.1.3.1). Catalysed by isocitrate/methylisocitrate lyase: C6571_00475.
5. Acetyl-CoA + Glyoxylate <=> (S)-Malate. (S)-Malate + CoA <=> Acetyl-CoA + H2O + Glyoxylate (R00472, EC 2.3.3.9). Catalysed by malate synthase: C6571_05785.
6. (S)-Malate <=> Oxaloacetate. (S)-Malate + NAD+ <=> Oxaloacetate + NADH + H+ (R00342, EC 1.1.1.37). Catalysed by malate dehydrogenase: C6571_12585.

Reaction sequence 7:
1. L-Aspartate <=> 4-Phospho-L-aspartate. ATP + L-Aspartate <=> ADP + 4-Phospho-L-aspartate (R00480, EC 2.7.2.4). Catalysed by aspartate kinase: C6571_01410.
2. 4-Phospho-L-aspartate <=> L-Aspartate 4-semialdehyde. L-Aspartate 4-semialdehyde + Orthophosphate + NADP+ <=> 4-Phospho-L-aspartate + NADPH + H+ (R02291, EC 1.2.1.11). Catalysed by aspartate-semialdehyde dehydrogenase: asd (C6571_02855).
3. L-Aspartate 4-semialdehyde <=> L-Homoserine. L-Homoserine + NAD+ <=> L-Aspartate 4-semialdehyde + NADH + H+ (R01773, EC 1.1.1.3). Catalysed by homoserine dehydrogenase: C6571_08345, C6571_12340. Alternatively: L-Homoserine + NADP+ <=> L-Aspartate 4-semialdehyde + NADPH + H+ (R01775, EC 1.1.1.3). Catalysed by homoserine dehydrogenase: C6571_08345, C6571_12340.
4. L-Homoserine <=> O-Phospho-L-homoserine. ATP + L-Homoserine <=> ADP + O-Phospho-L-homoserine (R01771, EC 2.7.1.39). Catalysed by homoserine kinase type II: C6571_03100.
5. O-Phospho-L-homoserine <=> L-Threonine. O-Phospho-L-homoserine + H2O <=> L-Threonine + Orthophosphate (R01466, EC 4.2.3.1). Catalysed by threonine synthase: C6571_12345.

Reaction sequence 8:
1. L-Valine <=> 3-Methyl-2-oxobutanoic acid. Reaction R01214 (C6571_08100), as in step 5 of reaction sequence 2.
2. 3-Methyl-2-oxobutanoic acid <=> 2-Dehydropantoate. 5,10-Methylenetetrahydrofolate + 3-Methyl-2-oxobutanoic acid + H2O <=> Tetrahydrofolate + 2-Dehydropantoate (R01226, EC 2.1.2.11). Catalysed by 3-methyl-2-oxobutanoate hydroxymethyltransferase: panB (C6571_11845).
3. 2-Dehydropantoate <=> (R)-Pantoate. (R)-Pantoate + NADP+ <=> 2-Dehydropantoate + NADPH + H+ (R02472, EC 1.1.1.169). Catalysed by 2-dehydropantoate 2-reductase: C6571_08185.
4. New starting compound: L-Aspartate <=> beta-Alanine. L-Aspartate <=> beta-Alanine + CO2 (R00489, EC 4.1.1.11). Catalysed by aspartate 1-decarboxylase: C6571_02765.
5. (R)-Pantoate + beta-Alanine <=> Pantothenate. ATP + (R)-Pantoate + beta-Alanine <=> AMP + Diphosphate + Pantothenate (R02473, EC 6.3.2.1). Catalysed by pantoate--beta-alanine ligase: C6571_11840.

Reaction sequence 9:
1. 3-Methyl-2-oxobutanoic acid + Acetyl-CoA <=> alpha-Isopropylmalate. alpha-Isopropylmalate + CoA <=> Acetyl-CoA + 3-Methyl-2-oxobutanoic acid + H2O (R01213, EC 2.3.3.13). Catalysed by 2-isopropylmalate synthase: C6571_00150, leuA (C6571_00155).
2. alpha-Isopropylmalate <=> (2R,3S)-3-Isopropylmalate. alpha-Isopropylmalate <=> 2-Isopropylmaleate + H2O (R03968, EC 4.2.1.33). Catalysed by 3-isopropylmalate/(R)-2-methylmalate dehydratase large subunit: leuC (C6571_02830); 3-isopropylmalate/(R)-2-methylmalate dehydratase small subunit: leuD (C6571_02840). Then: (2R,3S)-3-Isopropylmalate <=> 2-Isopropylmaleate + H2O (R04001, EC 4.2.1.33). Catalysed by 3-isopropylmalate/(R)-2-methylmalate dehydratase large subunit: leuC; 3-isopropylmalate/(R)-2-methylmalate dehydratase small subunit: leuD.
3. (2R,3S)-3-Isopropylmalate => 4-Methyl-2-oxopentanoate. (2R,3S)-3-Isopropylmalate + NAD+ <=> (2S)-2-Isopropyl-3-oxosuccinate + NADH + H+ (R04426, EC 1.1.1.85). Catalysed by 3-isopropylmalate dehydrogenase: leuB (C6571_02845). Then: 4-Methyl-2-oxopentanoate + CO2 <=> (2S)-2-Isopropyl-3-oxosuccinate (R01652). Non-enzymatic.

Reaction sequence 10:
1. D-Glucose 1-phosphate <=> dTDP-glucose. dTTP + D-Glucose 1-phosphate <=> Diphosphate + dTDP-glucose (R02328, EC 2.7.7.24). Catalysed by glucose-1-phosphate thymidylyltransferase: rfbA (C6571_05070).
2. dTDP-glucose <=> dTDP-4-oxo-6-deoxy-D-glucose. dTDP-glucose <=> dTDP-4-oxo-6-deoxy-D-glucose + H2O (R06513, EC 4.2.1.46). Catalysed by dTDP-glucose 4,6-dehydratase: rfbB (C6571_05080).
3. dTDP-4-oxo-6-deoxy-D-glucose <=> dTDP-4-dehydro-beta-L-rhamnose (R06514, EC 5.1.3.13). Catalysed by dTDP-4-dehydrorhamnose 3,5-epimerase: rfbC (C6571_05065).
4. dTDP-4-dehydro-beta-L-rhamnose <=> dTDP-L-rhamnose. dTDP-L-rhamnose + NADP+ <=> dTDP-4-dehydro-beta-L-rhamnose + NADPH + H+ (R02777, EC 1.1.1.133). Catalysed by dTDP-4-dehydrorhamnose reductase: C6571_05075.

Reaction sequence 11 (genes listed for only part of it):
1. D-Glyceraldehyde 3-phosphate + Pyruvate <=> 1-Deoxy-D-xylulose 5-phosphate. Pyruvate + D-Glyceraldehyde 3-phosphate <=> 1-Deoxy-D-xylulose 5-phosphate + CO2 (R05636, EC 2.2.1.7). Catalysed by 1-deoxy-D-xylulose-5-phosphate synthase: C6571_02095.
2. 1-Deoxy-D-xylulose 5-phosphate <=> 2-C-Methyl-D-erythritol 4-phosphate. 2-C-Methyl-D-erythritol 4-phosphate + NADP+ <=> 1-Deoxy-D-xylulose 5-phosphate + NADPH + H+ (R05688, EC 1.1.1.267). Catalysed by 1-deoxy-D-xylulose-5-phosphate reductoisomerase: C6571_01090.
3. 2-C-Methyl-D-erythritol 4-phosphate <=> 4-(Cytidine 5'-diphospho)-2-C-methyl-D-erythritol. 2-C-Methyl-D-erythritol 4-phosphate + CTP <=> 4-(Cytidine 5'-diphospho)-2-C-methyl-D-erythritol + Diphosphate (R05633, EC 2.7.7.60). Catalysed by 2-C-methyl-D-erythritol 4-phosphate cytidylyltransferase: C6571_00690.
4. 4-(Cytidine 5'-diphospho)-2-C-methyl-D-erythritol <=> 2-Phospho-4-(cytidine 5'-diphospho)-2-C-methyl-D-erythritol. 4-(Cytidine 5'-diphospho)-2-C-methyl-D-erythritol + ATP <=> 2-Phospho-4-(cytidine 5'-diphospho)-2-C-methyl-D-erythritol + ADP (R05634, EC 2.7.1.148). Catalysed by 4-diphosphocytidyl-2-C-methyl-D-erythritol kinase: C6571_03690.
5. 2-Phospho-4-(cytidine 5'-diphospho)-2-C-methyl-D-erythritol <=> 2-C-Methyl-D-erythritol 2,4-cyclodiphosphate. 2-Phospho-4-(cytidine 5'-diphospho)-2-C-methyl-D-erythritol <=> 2-C-Methyl-D-erythritol 2,4-cyclodiphosphate + CMP (R05637, EC 4.6.1.12). Catalysed by 2-C-methyl-D-erythritol 2,4-cyclodiphosphate synthase: C6571_00685.
6. 2-C-Methyl-D-erythritol 2,4-cyclodiphosphate <=> 1-Hydroxy-2-methyl-2-butenyl 4-diphosphate. 2-C-Methyl-D-erythritol 2,4-cyclodiphosphate + 2 Reduced ferredoxin <=> 1-Hydroxy-2-methyl-2-butenyl 4-diphosphate + H2O + 2 Oxidized ferredoxin (R08689, EC 1.17.7.1). Catalysed by (E)-4-hydroxy-3-methylbut-2-enyl-diphosphate synthase: ispG (C6571_13935). Alternatively: 1-Hydroxy-2-methyl-2-butenyl 4-diphosphate + H2O + Oxidized flavodoxin <=> 2-C-Methyl-D-erythritol 2,4-cyclodiphosphate + Reduced flavodoxin (R10859, EC 1.17.7.3). Catalysed by (E)-4-hydroxy-3-methylbut-2-enyl-diphosphate synthase: ispG.
7. 1-Hydroxy-2-methyl-2-butenyl 4-diphosphate <=> Isopentenyl diphosphate. 1-Hydroxy-2-methyl-2-butenyl 4-diphosphate + 2 Reduced ferredoxin + 2 H+ <=> Isopentenyl diphosphate + 2 Oxidized ferredoxin + H2O (R05884, EC 1.17.7.4). Catalysed by 4-hydroxy-3-methylbut-2-en-1-yl diphosphate reductase: C6571_02555.
8. Isopentenyl diphosphate <=> Dimethylallyl diphosphate. Reaction R01123. No gene is listed for this step.

Reaction sequence 12 (genes listed for only part of it):
1. L-Aspartate <=> 4-Phospho-L-aspartate. Reaction R00480 (C6571_01410), as in step 1 of reaction sequence 7.
2. 4-Phospho-L-aspartate <=> L-Aspartate 4-semialdehyde. Reaction R02291 (asd), as in step 2 of reaction sequence 7.
3. L-Aspartate 4-semialdehyde <=> (2S,4S)-4-Hydroxy-2,3,4,5-tetrahydrodipicolinate. L-Aspartate 4-semialdehyde + Pyruvate <=> (2S,4S)-4-Hydroxy-2,3,4,5-tetrahydrodipicolinate + H2O (R10147, EC 4.3.3.7). Catalysed by 4-hydroxy-tetrahydrodipicolinate synthase: C6571_13685.
4. (2S,4S)-4-Hydroxy-2,3,4,5-tetrahydrodipicolinate <=> 2,3,4,5-Tetrahydrodipicolinate. 2,3,4,5-Tetrahydrodipicolinate + NAD+ + H2O <=> (2S,4S)-4-Hydroxy-2,3,4,5-tetrahydrodipicolinate + NADH + H+ (R04198, EC 1.17.1.8). Catalysed by 4-hydroxy-tetrahydrodipicolinate reductase: C6571_09000. Alternatively: 2,3,4,5-Tetrahydrodipicolinate + NADP+ + H2O <=> (2S,4S)-4-Hydroxy-2,3,4,5-tetrahydrodipicolinate + NADPH + H+ (R04199, EC 1.17.1.8). Catalysed by 4-hydroxy-tetrahydrodipicolinate reductase: C6571_09000.
5. 2,3,4,5-Tetrahydrodipicolinate <=> LL-2,6-Diaminoheptanedioate. Reaction R07613. No gene is listed for this step.
6. LL-2,6-Diaminoheptanedioate <=> meso-2,6-Diaminoheptanedioate (R02735, EC 5.1.1.7). Catalysed by diaminopimelate epimerase: C6571_04620.
7. meso-2,6-Diaminoheptanedioate <=> L-Lysine. meso-2,6-Diaminoheptanedioate <=> L-Lysine + CO2 (R00451, EC 4.1.1.20). Catalysed by diaminopimelate decarboxylase: lysA (C6571_04110).

Reaction sequence 13 (genes listed for only part of it):
1. Chorismate <=> 4-Hydroxybenzoate. Reaction R01302. No gene is listed for this step.
2. 4-Hydroxybenzoate + all-trans-Polyprenyl diphosphate <=> 4-Hydroxy-3-polyprenylbenzoate. all-trans-Polyprenyl diphosphate + 4-Hydroxybenzoate <=> 4-Hydroxy-3-polyprenylbenzoate + Diphosphate (R05000, EC 2.5.1.39). Catalysed by 4-hydroxybenzoate polyprenyltransferase: C6571_05465.
3. 4-Hydroxy-3-polyprenylbenzoate <=> 2-Polyprenylphenol. 2-Polyprenylphenol + CO2 <=> 4-Hydroxy-3-polyprenylbenzoate (R04985, EC 4.1.1.98). Catalysed by 4-hydroxy-3-polyprenylbenzoate decarboxylase: C6571_06265; flavin prenyltransferase: C6571_06255.
4. 2-Polyprenylphenol <=> 2-Polyprenyl-6-hydroxyphenol. 2-Polyprenylphenol + Prephenate + Acceptor <=> 2-Polyprenyl-6-hydroxyphenol + Phenylpyruvate + CO2 + Reduced acceptor (R13439, EC 1.97.1.15). Catalysed by 2-(all-trans-polyprenyl)phenol 6-hydroxylase (prephenate) UbiU: C6571_06235; 2-(all-trans-polyprenyl)phenol 6-hydroxylase (prephenate) UbiV: C6571_06240.
5. 2-Polyprenyl-6-hydroxyphenol <=> 2-Polyprenyl-6-methoxyphenol. 2-Polyprenyl-6-hydroxyphenol + S-Adenosyl-L-methionine <=> 2-Polyprenyl-6-methoxyphenol + S-Adenosyl-L-homocysteine (R08769, EC 2.1.1.222). Catalysed by 2-polyprenyl-6-hydroxyphenyl methylase / 3-demethylubiquinone-9 3-methyltransferase: C6571_02365.
6. 2-Polyprenyl-6-methoxyphenol <=> 2-Methoxy-6-all-trans-polyprenyl-1,4-benzoquinol. 2-Polyprenyl-6-methoxyphenol + Prephenate + Acceptor <=> 2-Methoxy-6-all-trans-polyprenyl-1,4-benzoquinol + Phenylpyruvate + CO2 + Reduced acceptor (R13440, EC 1.97.1.15). Catalysed by 2-(all-trans-polyprenyl)phenol 6-hydroxylase (prephenate) UbiU: C6571_06235; 2-(all-trans-polyprenyl)phenol 6-hydroxylase (prephenate) UbiV: C6571_06240.
7. 2-Methoxy-6-all-trans-polyprenyl-1,4-benzoquinol <=> 5-Methoxy-2-methyl-3-(all-trans-polyprenyl)benzene-1,4-diol. S-Adenosyl-L-methionine + 2-Methoxy-6-all-trans-polyprenyl-1,4-benzoquinol <=> S-Adenosyl-L-homocysteine + 5-Methoxy-2-methyl-3-(all-trans-polyprenyl)benzene-1,4-diol (R09737, EC 2.1.1.201). Catalysed by demethylmenaquinone methyltransferase / 2-methoxy-6-polyprenyl-1,4-benzoquinol methylase: C6571_03845.
8. 5-Methoxy-2-methyl-3-(all-trans-polyprenyl)benzene-1,4-diol <=> 3-Demethylubiquinol. 5-Methoxy-2-methyl-3-(all-trans-polyprenyl)benzene-1,4-diol + Prephenate + Acceptor <=> 3-Demethylubiquinol + Phenylpyruvate + CO2 + Reduced acceptor (R13441, EC 1.97.1.15). Catalysed by 2-(all-trans-polyprenyl)phenol 6-hydroxylase (prephenate) UbiU: C6571_06235; 2-(all-trans-polyprenyl)phenol 6-hydroxylase (prephenate) UbiV: C6571_06240.
9. 3-Demethylubiquinol <=> Ubiquinol. S-Adenosyl-L-methionine + 3-Demethylubiquinol <=> S-Adenosyl-L-homocysteine + Ubiquinol (R12657, EC 2.1.1.64). Catalysed by 2-polyprenyl-6-hydroxyphenyl methylase / 3-demethylubiquinone-9 3-methyltransferase: C6571_02365.

Reaction sequence 14 (genes listed for only part of it):
1. Phosphoenolpyruvate + D-Erythrose 4-phosphate <=> 2-Dehydro-3-deoxy-D-arabino-heptonate 7-phosphate. Phosphoenolpyruvate + D-Erythrose 4-phosphate + H2O <=> 2-Dehydro-3-deoxy-D-arabino-heptonate 7-phosphate + Orthophosphate (R01826, EC 2.5.1.54). Catalysed by 3-deoxy-7-phosphoheptulonate synthase: C6571_07415, C6571_11000.
2. 2-Dehydro-3-deoxy-D-arabino-heptonate 7-phosphate <=> 3-Dehydroquinate. 2-Dehydro-3-deoxy-D-arabino-heptonate 7-phosphate <=> 3-Dehydroquinate + Orthophosphate (R03083, EC 4.2.3.4). Catalysed by 3-dehydroquinate synthase: C6571_04055.
3. 3-Dehydroquinate <=> 3-Dehydroshikimate. 3-Dehydroquinate <=> 3-Dehydroshikimate + H2O (R03084, EC 4.2.1.10). Catalysed by 3-dehydroquinate dehydratase II: aroQ (C6571_01510).
4. 3-Dehydroshikimate <=> Shikimate. Shikimate + NADP+ <=> 3-Dehydroshikimate + NADPH + H+ (R02413, EC 1.1.1.25). Catalysed by shikimate dehydrogenase: C6571_10940.
5. Shikimate <=> Shikimate 3-phosphate. ATP + Shikimate <=> ADP + Shikimate 3-phosphate (R02412, EC 2.7.1.71). Catalysed by shikimate kinase: C6571_04060.
6. Shikimate 3-phosphate <=> 5-O-(1-Carboxyvinyl)-3-phosphoshikimate. Reaction R03460. No gene is listed for this step.
7. 5-O-(1-Carboxyvinyl)-3-phosphoshikimate <=> Chorismate. 5-O-(1-Carboxyvinyl)-3-phosphoshikimate <=> Chorismate + Orthophosphate (R01714, EC 4.2.3.5). Catalysed by chorismate synthase: C6571_01175.

Reaction sequence 15 (genes listed for only part of it):
1. Ammonia <=> L-Glutamine. ATP + L-Glutamate + Ammonia <=> ADP + Orthophosphate + L-Glutamine (R00253, EC 6.3.1.2). Catalysed by glutamine synthetase: glnA (C6571_00720).
2. L-Glutamine <=> Carbamoyl phosphate. 2 ATP + L-Glutamine + HCO3- + H2O <=> 2 ADP + Orthophosphate + L-Glutamate + Carbamoyl phosphate (R00575, EC 6.3.5.5). Catalysed by carbamoyl-phosphate synthase large subunit: carB (C6571_01030); carbamoyl-phosphate synthase small subunit: C6571_01040.
3. Carbamoyl phosphate <=> L-Citrulline. Carbamoyl phosphate + L-Ornithine <=> Orthophosphate + L-Citrulline (R01398, EC 2.1.3.3). Catalysed by ornithine carbamoyltransferase: argF (C6571_01875).
4. L-Citrulline <=> N-(L-Arginino)succinate. ATP + L-Citrulline + L-Aspartate <=> AMP + Diphosphate + N-(L-Arginino)succinate (R01954, EC 6.3.4.5). Catalysed by argininosuccinate synthase: C6571_00855.
5. N-(L-Arginino)succinate <=> L-Arginine. N-(L-Arginino)succinate <=> Fumarate + L-Arginine (R01086, EC 4.3.2.1). Catalysed by argininosuccinate lyase: argH (C6571_11520).
6. L-Arginine <=> CO2 + Ammonia. Reaction R13308. No gene is listed for this step.

Reaction sequence 16 (genes listed for only part of it):
1. D-Glucose 1-phosphate <=> ADP-glucose. Reaction R00948. No gene is listed for this step.
2. ADP-glucose <=> Amylose. Reaction R02421. No gene is listed for this step.
3. Amylose <=> Starch (R02110, EC 2.4.1.18). Catalysed by 1,4-alpha-glucan branching enzyme: C6571_08010.
4. Starch <=> Maltodextrin. Starch + n H2O <=> (n+1) Maltodextrin (R11261, EC 3.2.1.68). Catalysed by isoamylase: glgX (C6571_08030).
5. Maltodextrin <=> 1-alpha-D-[(1->4)-alpha-D-Glucosyl](n-1)-alpha-D-glucopyranoside. Reaction R01824. No gene is listed for this step.
6. 1-alpha-D-[(1->4)-alpha-D-Glucosyl](n-1)-alpha-D-glucopyranoside <=> alpha,alpha-Trehalose. 1-alpha-D-[(1->4)-alpha-D-Glucosyl](n-1)-alpha-D-glucopyranoside + H2O <=> alpha,alpha-Trehalose + Maltodextrin (R11256, EC 3.2.1.141). Catalysed by maltooligosyltrehalose trehalohydrolase: treZ (C6571_08035).

Reaction sequence 17 (genes listed for only part of it):
1. Dimethylallyl diphosphate + Isopentenyl diphosphate <=> Geranyl diphosphate. Dimethylallyl diphosphate + Isopentenyl diphosphate <=> Diphosphate + Geranyl diphosphate (R01658, EC 2.5.1.1). Catalysed by farnesyl diphosphate synthase: C6571_02100.
2. Geranyl diphosphate + Isopentenyl diphosphate <=> trans,trans-Farnesyl diphosphate. Geranyl diphosphate + Isopentenyl diphosphate <=> Diphosphate + trans,trans-Farnesyl diphosphate (R02003, EC 2.5.1.10). Catalysed by farnesyl diphosphate synthase: C6571_02100.
3. trans,trans-Farnesyl diphosphate + Isopentenyl diphosphate <=> Geranylgeranyl diphosphate. Reaction R02061. No gene is listed for this step.

Further reactions:
  3-Oxo-OPC8-CoA <=> OPC6-CoA. OPC6-CoA + Acetyl-CoA <=> CoA + 3-Oxo-OPC8-CoA (R07891, EC 2.3.1.16). Catalysed by acetyl-CoA acyltransferase: C6571_08410, C6571_16385, C6571_04885.
  3-Oxo-OPC6-CoA <=> OPC4-CoA. OPC4-CoA + Acetyl-CoA <=> CoA + 3-Oxo-OPC6-CoA (R07895, EC 2.3.1.16). Catalysed by acetyl-CoA acyltransferase: C6571_08410, C6571_16385, C6571_04885.
  3-Oxo-OPC4-CoA <=> (+)-7-Isojasmonic acid CoA. (+)-7-Isojasmonic acid CoA + Acetyl-CoA <=> CoA + 3-Oxo-OPC4-CoA (R07899, EC 2.3.1.16). Catalysed by acetyl-CoA acyltransferase: C6571_08410, C6571_16385, C6571_04885.
  Geranylgeranyl diphosphate <=> Prephytoene diphosphate. 2 Geranylgeranyl diphosphate <=> Diphosphate + Prephytoene diphosphate (R02065, EC 2.5.1.32). Catalysed by 15-cis-phytoene synthase: hpnD (C6571_15275).
  Prephytoene diphosphate <=> 15-cis-Phytoene. Prephytoene diphosphate <=> Diphosphate + 15-cis-Phytoene (R04218, EC 2.5.1.32). Catalysed by 15-cis-phytoene synthase: hpnD.
  Acetyl-CoA <=> Acetoacetyl-CoA. 2 Acetyl-CoA <=> CoA + Acetoacetyl-CoA (R00238, EC 2.3.1.16, 2.3.1.9). Catalysed by acetyl-CoA C-acetyltransferase: C6571_04835, C6571_08410, C6571_08445, C6571_10295, C6571_14860, C6571_16110, C6571_16385, C6571_17265, C6571_18945; acetyl-CoA acyltransferase: C6571_08410, C6571_16385, C6571_04885.
  trans-Anhydromevalonate 5-phosphate <=> Isopentenyl phosphate. trans-Anhydromevalonate 5-phosphate <=> Isopentenyl phosphate + CO2 (R12895, EC 4.1.1.126). Catalysed by flavin prenyltransferase: C6571_06255.
  1,4-Dihydroxy-2-naphthoyl-CoA <=> 1,4-Dihydroxy-2-naphthoate. 1,4-Dihydroxy-2-naphthoyl-CoA + H2O <=> 1,4-Dihydroxy-2-naphthoate + CoA (R07262, EC 3.1.2.28). Catalysed by 1,4-dihydroxy-2-naphthoyl-CoA hydrolase: C6571_06995.
  2-Phosphoglycolate <=> Glycolate. 2-Phosphoglycolate + H2O <=> Glycolate + Orthophosphate (R01334, EC 3.1.3.18). Catalysed by phosphoglycolate phosphatase: gph (C6571_05595), C6571_11640.
  Glycolate + Oxygen <=> Glyoxylate + Hydrogen peroxide (R00475, EC 1.1.3.15). Catalysed by glycolate dehydrogenase FAD-linked subunit: C6571_09200; glycolate dehydrogenase FAD-binding subunit: C6571_06470; glycolate dehydrogenase iron-sulfur subunit: C6571_06480.
  Hydrogen peroxide <=> Oxygen. 2 Hydrogen peroxide <=> Oxygen + 2 H2O (R00009, EC 1.11.1.6). Catalysed by catalase: C6571_14260.
  Glyoxylate + L-Glutamate <=> 2-Oxoglutarate + Glycine. Glycine + 2-Oxoglutarate <=> Glyoxylate + L-Glutamate (R00372, EC 2.6.1.-). Catalysed by 2-aminoadipate transaminase: C6571_09945, C6571_18000.
  Glycine <=> L-Serine. 5,10-Methylenetetrahydrofolate + Glycine + H2O <=> Tetrahydrofolate + L-Serine (R00945, EC 2.1.2.1). Catalysed by glycine hydroxymethyltransferase: glyA (C6571_01165).
  Hydroxypyruvate <=> D-Glycerate. D-Glycerate + NAD+ <=> Hydroxypyruvate + NADH + H+ (R01388, EC 1.1.1.81). Catalysed by glyoxylate/hydroxypyruvate/2-ketogluconate reductase: C6571_02510.
  Hydroxypyruvate <=> D-Glycerate. D-Glycerate + NADP+ <=> Hydroxypyruvate + NADPH + H+ (R01392, EC 1.1.1.79, 1.1.1.81). Catalysed by glyoxylate/hydroxypyruvate/2-ketogluconate reductase: C6571_02510.
  Glycine <=> Ammonia. Glycine + Tetrahydrofolate + NAD+ <=> 5,10-Methylenetetrahydrofolate + Ammonia + CO2 + NADH + H+ (R01221, EC 1.4.1.27). Catalysed by glycine cleavage system P protein (glycine dehydrogenase): C6571_14205; dihydrolipoyl dehydrogenase: lpdA (C6571_03615), lpdA (C6571_15115), lpdA (C6571_15810), lpdA (C6571_17180), C6571_17490; glycine cleavage system T protein (aminomethyltransferase): gcvT (C6571_14215); glycine cleavage system H protein: gcvH (C6571_14210).
  1,4-Dihydroxy-2-naphthoate + all-trans-Polyprenyl diphosphate <=> Demethylmenaquinol. all-trans-Polyprenyl diphosphate + 1,4-Dihydroxy-2-naphthoate <=> Demethylmenaquinol + Diphosphate + CO2 (R10757, EC 2.5.1.74). Catalysed by 1,4-dihydroxy-2-naphthoate polyprenyltransferase: C6571_01725.
  Demethylmenaquinol <=> Menaquinol. Demethylmenaquinol + S-Adenosyl-L-methionine <=> Menaquinol + S-Adenosyl-L-homocysteine (R09736, EC 2.1.1.163). Catalysed by demethylmenaquinone methyltransferase / 2-methoxy-6-polyprenyl-1,4-benzoquinol methylase: C6571_03845.
  D-Mannose 6-phosphate <=> D-Mannose 1-phosphate (R01818, EC 5.4.2.8). Catalysed by phosphomannomutase: C6571_17040.
  Uroporphyrinogen III <=> Precorrin 2. 2 S-Adenosyl-L-methionine + Uroporphyrinogen III <=> 2 S-Adenosyl-L-homocysteine + Precorrin 2 (R03194, EC 2.1.1.107). Catalysed by uroporphyrin-III C-methyltransferase: cobA (C6571_09645), cobA (C6571_13030); uroporphyrin-III C-methyltransferase: C6571_12820.
  Anthraniloyl-CoA <=> 2-Methylquinolin-4-ol. Anthraniloyl-CoA + 2 Malonyl-CoA <=> 2-Methylquinolin-4-ol + 3 CO2 + 3 CoA (R12049, EC 2.3.1.-). Catalysed by acyl carrier protein: C6571_02985.
  Indoleglycerol phosphate <=> Indole. Indoleglycerol phosphate <=> Indole + D-Glyceraldehyde 3-phosphate (R02340, EC 4.2.1.20). Catalysed by tryptophan synthase alpha chain: C6571_02880; tryptophan synthase beta chain: trpB.
  L-Methionine <=> S-Adenosyl-L-methionine. Orthophosphate + Diphosphate + S-Adenosyl-L-methionine <=> ATP + L-Methionine + H2O (R00177, EC 2.5.1.6). Catalysed by S-adenosylmethionine synthetase: C6571_04160.
  L-Serine <=> O-Acetyl-L-serine. L-Serine + Acetyl-CoA <=> O-Acetyl-L-serine + CoA (R00586, EC 2.3.1.30). Catalysed by serine O-acetyltransferase: cysE (C6571_12965).
  Phenylpyruvate <=> L-Phenylalanine. L-Phenylalanine + 2-Oxoglutarate <=> Phenylpyruvate + L-Glutamate (R00694, EC 2.6.1.57, 2.6.1.9). Catalysed by histidinol-phosphate aminotransferase: C6571_11380, C6571_18065; aromatic-amino-acid transaminase: C6571_17395.
  Prephenate <=> L-Arogenate. Oxaloacetate + L-Arogenate <=> L-Aspartate + Prephenate (R01731, EC 2.6.1.57). Catalysed by aromatic-amino-acid transaminase: C6571_17395.
  L-Glutamate + L-Cysteine => gamma-L-Glutamyl-L-cysteine. ATP + L-Glutamate + L-Cysteine <=> ADP + Orthophosphate + gamma-L-Glutamyl-L-cysteine (R00894, EC 6.3.2.2). Catalysed by glutamate---cysteine ligase: gshA (C6571_09055), C6571_12690.
  L-Histidine => Hercynine. L-Histidine + 3 S-Adenosyl-L-methionine + H+ <=> Hercynine + 3 S-Adenosyl-L-homocysteine (R01169, EC 2.1.1.44). Catalysed by L-histidine Nalpha-methyltransferase: egtD (C6571_00070).
  trans,trans-Farnesyl diphosphate <=> di-trans,poly-cis-Undecaprenyl diphosphate. trans,trans-Farnesyl diphosphate + 8 Isopentenyl diphosphate <=> di-trans,poly-cis-Undecaprenyl diphosphate + 8 Diphosphate (R06447, EC 2.5.1.31). Catalysed by undecaprenyl diphosphate synthase: uppS (C6571_01100).
  trans,trans-Farnesyl diphosphate <=> all-trans-Octaprenyl diphosphate. trans,trans-Farnesyl diphosphate + 5 Isopentenyl diphosphate <=> all-trans-Octaprenyl diphosphate + 5 Diphosphate (R09248, EC 2.5.1.90). Catalysed by octaprenyl-diphosphate synthase: C6571_03970.
  S-Farnesyl protein <=> Protein C-terminal S-farnesyl-L-cysteine. S-Farnesyl protein + H2O <=> Protein C-terminal S-farnesyl-L-cysteine + Peptide (R09845, EC 3.4.24.84). Catalysed by STE24 endopeptidase: C6571_03180.
  Acyl-carrier protein + Malonyl-CoA <=> Malonyl-[acyl-carrier protein]. Malonyl-CoA + Acyl-carrier protein <=> CoA + Malonyl-[acyl-carrier protein] (R01626, EC 2.3.1.39). Catalysed by [acyl-carrier-protein] S-malonyltransferase: fabD (C6571_02995).
  Acetyl-CoA <=> Malonyl-CoA. ATP + Acetyl-CoA + HCO3- <=> ADP + Orthophosphate + Malonyl-CoA (R00742, EC 6.4.1.2). Catalysed by acetyl-CoA carboxylase, biotin carboxylase subunit: accC (C6571_11030); acetyl-CoA carboxylase carboxyl transferase subunit alpha: C6571_01420; acetyl-CoA carboxylase carboxyl transferase subunit beta: C6571_02885; acetyl-CoA carboxylase biotin carboxyl carrier protein: C6571_11025.
  Acetaldehyde <=> Acetate. Acetaldehyde + NAD+ + H2O <=> Acetate + NADH + H+ (R00710, EC 1.2.1.3). Catalysed by aldehyde dehydrogenase (NAD+): C6571_00860.

This pathway is Biosynthesis of secondary metabolites - Simplicispira suum.
KEGG pathway simp01110
Class: Pathway map
